Organism: Prevotella melaninogenica ATCC 25845
Category: Metabolite Pathway / Metabolic
Propagated by homology from SMP0001898

Description
Cobinamide is incorporated from the extracellular space through a transport system into the cytosol. Once inside the cytosol, cobinamide interacts with ATP through a cobinamide adenosyl transferase resulting in the release of a triphosphate and an adenosylcobinamide. The latter compound is then phosphorylated through an ATP-dependent cobinamide kinase resulting in the release of ADP, a hydrogen ion and adenosyl-cobinamide phosphate. This last compound then interacts with GTP and a hydrogen ion through a cobinamide-P guanylyltransferase resulting in the release of a pyrophosphate and an adenosylcobinamide-GDP. A dimethylbenzimidazole interacts with a nicotinate D-ribonucleotide through a nicotinate-nucleotide dimethylbenzumidazole phosphoribosyltransferase resulting in the release of a nicotinate, a hydrogen ion and an alpha-ribazole 5' phosphate. The adenosylcobinamide-GDP and the alpha-ribazole 5' phosphate interact together through a cobalamin 5' phosphate synthase resulting in the release of a hydrogen ion, a GMP and Adenosylcobalamin 5'-phosphate. The latter compound then interacts with a water molecule through an adenosylcbalamin 5' phosphate phosphatase resulting in the release of a phosphate and a coenzyme B12. Likewise a cobalamin molecule can interact with ATP through a cobalamin adenosyltransferase resulting in the release of a triphosphate and a coenzyme B12

Pathway: Adenosylcobalamin Salvage from Cobinamide (SMP0463659)